AGORA2 Cutibacterium acnes HL099PA1: Exchange/demand reaction
Organism: Cutibacterium acnes HL099PA1
484 reactions and 112 genes.

reaction | equation | compartment | EC | gene rule | PMID
Demand for ATP, Cytosolic | ATP + H2O -> ADP + H+ + phosphate | cytosol | - | - | -
DNA replication | -> DNA replication | cytosol | - | (WP_002519783.1 or HMPREF9343_RS01190) and HMPREF9343_RS0112005 and unknown genes and (WP_002515607.1 or HMPREF9343_RS04625) and unknown gene and HMPREF9343_RS05565 and HMPREF9343_RS01235 and (WP_002517034.1 or HMPREF9343_RS11245 or HMPREF9343_RS01690 or WP_002516468.1) and unknown genes and HMPREF9343_RS07095 and HMPREF9343_RS06710 and HMPREF9343_RS05030 and HMPREF9343_RS01195 and (HMPREF9343_RS01240 or WP_002515747.1) and HMPREF9343_RS05045 and unknown genes and HMPREF9343_RS01760 and HMPREF9343_RS05785 and (HMPREF9343_RS06925 or WP_002519968.1) | -
Protein biosynthesis | -> Protein biosynthesis | cytosol | - | HMPREF9343_RS10480 and HMPREF9343_RS07365 and (HMPREF9343_RS06845 or WP_002518698.1) and HMPREF9343_RS04055 and HMPREF9343_RS07375 and HMPREF9343_RS02530 and HMPREF9343_RS07450 and HMPREF9343_RS07440 and (HMPREF9343_RS10310 or HMPREF9343_RS11520) and HMPREF9343_RS07630 and HMPREF9343_RS07295 and HMPREF9343_RS04320 and (HMPREF9343_RS02470 or HMPREF9343_RS10300) and HMPREF9343_RS00160 and HMPREF9343_RS0112185 and HMPREF9343_RS07510 and HMPREF9343_RS05655 and HMPREF9343_RS02680 and HMPREF9343_RS07370 and HMPREF9343_RS07415 and HMPREF9343_RS07445 and HMPREF9343_RS08215 and HMPREF9343_RS02105 and HMPREF9343_RS02700 and unknown gene and HMPREF9343_RS07460 and unknown gene and HMPREF9343_RS0112090 and HMPREF9343_RS11250 and HMPREF9343_RS11475 and HMPREF9343_RS07335 and HMPREF9343_RS11240 and HMPREF9343_RS05215 and HMPREF9343_RS04345 and HMPREF9343_RS11465 and HMPREF9343_RS05700 and HMPREF9343_RS07455 and HMPREF9343_RS06580 and unknown gene and (HMPREF9343_RS02365 or HMPREF9343_RS10315) and HMPREF9343_RS07425 and HMPREF9343_RS05685 and HMPREF9343_RS07040 and (HMPREF9343_RS0112075 or WP_002517988.1) and HMPREF9343_RS02565 and HMPREF9343_RS07290 and HMPREF9343_RS05435 and HMPREF9343_RS07360 and HMPREF9343_RS01245 and unknown gene and HMPREF9343_RS07420 and HMPREF9343_RS07530 and HMPREF9343_RS04060 and HMPREF9343_RS07390 and HMPREF9343_RS07400 and HMPREF9343_RS07520 and HMPREF9343_RS11470 and HMPREF9343_RS07625 and HMPREF9343_RS07515 and HMPREF9343_RS11185 and (HMPREF9343_RS07505 or HMPREF9343_RS10495) and HMPREF9343_RS11235 and HMPREF9343_RS07380 and HMPREF9343_RS07410 and HMPREF9343_RS09570 and HMPREF9343_RS05440 and HMPREF9343_RS02685 and HMPREF9343_RS01890 and (HMPREF9343_RS07430 or HMPREF9343_RS10305) and HMPREF9343_RS07405 and HMPREF9343_RS02335 and HMPREF9343_RS02695 and HMPREF9343_RS07385 and unknown gene and (HMPREF9343_RS06080 or HMPREF9343_RS10320) and HMPREF9343_RS07435 and HMPREF9343_RS07395 | -
RNA transcription | -> RNA transcription | cytosol | - | HMPREF9343_RS02240 and unknown gene and HMPREF9343_RS13545 and HMPREF9343_RS07525 and HMPREF9343_RS04985 and (WP_002520215.1 or HMPREF9343_RS02475) and unknown gene and HMPREF9343_RS02545 and unknown gene and HMPREF9343_RS11455 and HMPREF9343_RS11460 and HMPREF9343_RS01490 and unknown gene | -
Boundary reactions, cytosol, leaves the system: 4-Hydroxy-benzyl alcohol; 5-deoxyribose; 5-Methylthio-D-ribose; S-Adenosyl-4-methylthio-2-oxobutanoate; Hydroquinone; Sodium; Biotin; 5-Deoxyadenosine; L-homocysteine; teichuronic acid (GlcA + GalNac, 45 repeating unit); [ThiS protein].
Boundary reactions, cytosol, both ways: 4,5-dihydroxy-2,3-pentanedione; Produced biomass; Peptidoglycan polymer (n-1 subunits); Sulfur; Thiocarboxy-[ThiS protein].
Boundary reactions, extracellular space, both ways: 1-hydroxy S-ibuprofen; 1-hydroxy S-ibuprofen-glucuronide; 1-OH-midazolam-glucuronide; 1-OH-midazolam; 2-Demethylmenaquinone 8; 2-hydroxy-atorvastatin-acid / ortho-hydroxy-atorvastatin acid; 2-hydroxy-atorvastatin-acyl-glucuronide; 2-hydroxy-atorvastatin-lactone / ortho-hydroxy-atorvastatin lactone; 2-hydroxy-atorvastatin-lactone-glucuronide; 2-hydroxy-S-ibuprofen; 2-hydroxy S-ibuprofen-glucuronide; 2-Hydroxycarbamazepine; 2-Hydroxy Carbamazepine Glucuronide; 2-Hydroxymetronidazole; 2-Hydroxymetronidazole Glucuronide; 3-hydroxy S-ibuprofen; 3-hydroxy S-ibuprofen-glucuronide; 3-methoxy-acetaminophen; 3-Hydroxycarbamazepine; 3-Hydroxy Carbamazepine Glucuronide; 3-Hydroxydesloratadine; 3-Hydroxydesloratadine Glucuronide; 3-Hydroxy N-Desethylamiodarone (3-Hydroxy_MDEA) (M8); 3-Hydroxy N-Desethylamiodarone Glucuronide (3-Hydroxy_MDEA_Glc) (M15); 3-Hydroxymorphinan; 3-Hydroxymorphinan O-Glucuronide; 4-Amino-5-hydroxymethyl-2-methylpyrimidine; 4-Dehydroxytempol; 4-Dehydroxytempol 1-O-Glucuronide; 4-OH-midazolam-glucuronide; 4-Hydroxydiclofenac; 4-Hydroxydiclofenac Glucuronide; 4-Hydroxybenzyl Ketoprofen; 4-Hydroxybenzyl Ketoprofen Glucuronide; 4-Hydroxy Levamisole (M1); 4-Hydroxy Levamisole Glucuronide; 4-Hydroxymethamphetamine; 4-Hydroxymethamphetamine Glucuronide; 4-Hydroxypropanolol; 4-Hydroxypropranolol Glucuronide; 4-Hydroxytriazolam; 4-Hydroxy Triazolam Glucuronide; 4-Hydroxyvoriconazole; 4-Hydroxyvoriconazole Glucuronide; 4-OH-midazolam; 5-Hydroxy-Sulfapyridine; 5-Hydroxy-Sulfapyridine-O-Glucuronide; 5-hydroxy-fluvastatin; 5-hydroxy-fluvastatin-glucuronide; 6-beta-OH-gliclazide; 6-beta-OH-gliclazide-glucuronide; 6-hydroxy-fluvastatin; 6-hydroxy-fluvastatin-glucuronide; 7-beta-OH-gliclazide; 7-beta-OH-gliclazide-glucuronide; 7-hydroxy-Efavirenz; 7-hydroxy-Efavirenz Glucuronide; 8,14-Dihydroxyefavirenz; 8,14-Dihydroxyefavirenz Glucuronide; 8-hydroxy-Efavirenz; 8-hydroxy-Efavirenz Glucuronide; chenodeoxycholate; N-Hydroxylated Phenacetin; N-Hydroxylated Phenacetin Glucuronide; R-6-Hydroxywarfarin; R-6-Hydroxywarfarin Glucuronate; R-7-Hydroxywarfarin; R-7-Hydroxy Warfarin Glucuronate; R-8-Hydroxywarfarin; R-8-Hydroxywarfarin Glucuronate; S-4-Hydroxywarfarin; S-4-Hydroxywarfarin Glucuronate; S-6-Hydroxywarfarin; S-6-Hydroxywarfarin Glucuronate; Acetate; Acetyl 4-Aminobenzoylglycine; Acetyl 4-Aminobenzoylglycine Glucuronide; N-acetyl-D-glucosamine; acetaminophen/ paracetamol; Acetaminophen Glucuronide; Acetaminophen glucuronide; (R)-Acetoin; Adenine; Adenosylcobalamin; D-alanine; L-alanine; L-alanyl-L-aspartate; L-alanyl-L-glutamine; L-alanyl-L-glutamate; L-alanylglycine; L-alanyl-L-histidine; L-alanyl-L-leucine; L-alanyl-L-threonine; Allantoin; 4-Hydroxyalprazolam; 4-Hydroxyalprazolam Glucuronide; Alpha-Hydroxyalprazolam; Alpha-Hydroxyalprazolam Glucuronide; Desmethylalfentanil (AM14); Desmethylalfentanil Glucuronide (AM14 Glucuronide); AM1c (cyclosporine); AM1c-glucuronide (cyclosporine); N-(4-Hydroxyphenyl)Propanamide (AM5); N-(4-Hydroxyphenyl)Propanamide Glucuronide (AM5 Glucuronide); Desmethylnoralfentanil (AM6); Desmethylnoralfentanil Glucuronide (AM6 Glucuronide); Amiodarone; Carboxylamiodarone (M12); Carboxylamiodarone Glucuronide (M19); Amiodarone Glucuronide (M16); 4-Aminobenzoylglycine; 4-Aminobenzoylglycine Glucuronide; Oxidation Product Of M3 M6; Amantadine M6 Glucuronide; D-Arabinose; Arbutin; L-arginine; L-asparagine; atorvastatin-acid; atorvastatin-acyl-glucuronide / G2; atorvastatin-ether-glucuronide -G1; atorvastatin-lactone; atorvastatin-lactone-ether-glucuronide / G3; (Bis-(P-Hydroxyphenyl)-Pyridyl-2-Methane; Bis-(P-Hydroxy-Phenyl)-Pyridyl-2-Methane Glucuronide; BILR 355; BILR M10; BILR M12; BILR M14; BILR M15; BILR M16; BILR M7; Bosentan; Bosentan Glucuronide; Biotin; benzoate; Benzoic Acid Glucuronide; calcium(2+); S-carboxy ibuprofen; S-carboxy ibuprofen glucuronide; Cob(I)alamin; Cob(II)alamin; Carbamazepine; Carbamazepine Glucuronide; Cadmium; CD6168; CD6168 Glucuronide; cellobiose; L-cysteinylglycine; Chloramphenicol.
Boundary reactions, extracellular space, both ways: Chloramphenicol 3-Glucuronide; Cholate; Citrate; Chloride; Celecoxib; Carboxycelecoxib; Carboxycelecoxib Glucuronide; Celecoxib Glucuronide; Clopidogrel Carboxylic Acid; Clopidogrel Acyl-Beta-D-Glucuronide; Carbon dioxide; Co2+; cerivastatin-M1; cerivastatin-M23; cytosine; Cu2+; cerivastatin-M1-glucuronide; cerivastatin-M23-glucuronide; L-cysteine; Deaminated Amiodarone (M5); Deaminated Amiodarone Glucuronide (M14); Diclofenac; Diclofenac Acyl Glucuronide; deoxycholic acid; Di-N-Desethylamiodarone (DDEA); Di-N-Desethylamiodarone Glucuronide Conjugate (DDEA_Glc); Desmethylastemizole; Desmethylastemozole Glucuronide; Gemcitabine; 2,2-Difluorodeoxyuridine; glycochenodeoxycholate; Digoxin; Digoxin 16-Glucuronide; Deleobuvir; Deleobuvir Glucuronide; Dimethyl sulfide; Dimethyl sulfoxide; 5-O-Desmethyl Donepezil; 6-O-Desmethyldonepezil; Donepezil Metabolite M11; Donepezil Metabolite M12; Donepezil Metabolite M13; Donepezil Metabolite M14; Donepezil Metabolite M9; Etravarine Dihydroxylated (M4, M5, M6); Etravarine Dihydroxylated Glucuronide; Dihydroxyvoriconazole; Dihydroxyvoriconazole Glucuronide; 2-deoxy-D-ribose; Dextrorphan; Dextrorphan O-Glucuronide; Efavirenz; Efavirenz Glucuronide; Eltrombopag; Eltrombopag Glucuronide (M2); Eltrombopag M3 (Glucuronide Conjugate); Eltrombopag M4 (Glucuronide Conjugate); Estradiol c; 17beta-estradiol 3-glucosiduronic acid; Estriol c; 16-Glucuronide-estriol; Estrone cytosol; estrone 3-glucosiduronic acid; Ezetimibe; Ezetimibe Glucuronide; Fe2+; Fe3+; Formate; D-Fructose; fluvastatin; fluvstatin-glucuronide; des-isopropyl-dihydro-fluvastatin-tetranor; des-isopropyl-dihydro-fluvastatin-tetranor-glucuronide; D-Galactose; galactitol; D-Glucosamine; glycolaldehyde; glycocholate; glucuronide-conjugate of 3-methoxy-acetaminophen; D-glucose; D-glucuronate; Galantamine; Galantamine Glucuronide; Glycine; Glycyl-L-asparagine; Glycyl-L-aspartate; glycine betaine; Glycerol; Glycerol 3-phosphate; Gly-Cys; Glycyl-L-glutamine; Glycyl-L-glutamate; Glycylleucine; Glycyl-L-methionine; Glycylphenylalanine; Glycylproline; Glycyl-L-tyrosine; Gemfibrozil; Gemfibrozil 1-O-Beta-Glucuronide; Gemfibrozil M1 (4-Ring Hydroxylated Metabolite); Gemfibrozil M2 (Benzyl Alcohol Metabolite); Gemfibrozil M3 (Benzoic Acid Metabolite); M3 Glucuronide; M2 Glucuronide; M1 Glucuronide; glucuronide-thiomethyl-acetaminophen conjugate; proton; Water; Hydrogen sulfide; Hg2+; Hesperetin; Hesperetin 3,7-Diglucuronide; Hesperetin 3-O-Glucuronide (Aglycone Of Hesperidin); Hesperetin 3-O-Sulfate; Hesperetin 3-O-Glucuronide 7-Sulfate; Hesperetin 7-O-Glucuronide (Aglycone Of Hesperidin); Hesperetin 7-O-Sulfate; Hesperetin 7-O-Glucuronide 3-Sulfate; Hypoxanthine; ibuprofen-S; ibuprofen acyl glucuronide; L-isoleucine; Indomethacin; Indomethacin Glucuronide; Indole; myo-inositol; Indinavir; Indanyl Glucuronide M1; Isosorbide 5-Mononitrate; Isosorbide 5-Mononitrate 2-Beta-D-Glucuronide; potassium; Ketoprofen (2-(3-Benzoylphenyl)Propionic Acid); Ketoprofen Glucuronide; D-lactate; L-lactate; Lactulose; L-leucine; Losartan-E3174/ losartan-M6; Losartan; Losartan-N1-glucuronide; Losartan-M4 (glucuronide derivative); Losartan-N2-glucuronide / Losartan-M7; L-lysine; Maltose; Maltohexaose; maltotriose; D-Mannose; mannotriose (beta-1,4); Midazolam; Midazolam Glucuronide.
Boundary reactions, extracellular space, both ways: Midazolam-Glucuronide; D-Methionine; L-methionine; L-methionyl-L-alanine; L-methionine-R-sulfoxide; L-Methionine Sulfoxide; magnesium; Misonidazole; Misonidazole Glucuronide; Mn2+; D-Mannitol; Menaquinone 8; Morphine; Morphine 3-Glucuronide; Morphine 6-Glucuronide; Metronidazole; Metronidazole Beta-D-Glucuronide; Nitrous oxide; Sodium; Nicotinate; Nicotinamide; Ammonium; NMN; Nitric oxide; Nitrite; Nitrate; Nisoldipine (M5); Nisoldipine (M5) Glucuronide; Norverapamil; Norverapamil Glucuronide; O2; O-Desmethylepigalantamine; O-Desmethylepigalantamine Glucuronide; O-Desmethylgalantamine; O-Desmethylgalantamine Glucuronide; Etravarine Monohydroxylated (M1, M2, M3); Etravarine Monohydroxylated Glucuronide (M7); P-Hydroxyphenobarbital; Phenobarbital O-Glucuronide; Ornithine; oxalate(2-); Lead; L-phenylalanine; Protoheme; p-hydroxyphenylpropionic acid; 3-(3-Hydroxyphenyl)Propionate Glucuronide; Phenacetin Glucuronide; hydrogenphosphate; Pimelate; (R)-Pantothenate; Propionate; Diphosphate; L-proline; Probenecid; Probenecid Acyl Beta-D-Glucuronide; Prontosil; Prontosil Glucuronide; Propranolol; Propranolol Glucuronide; Paroxetine Mi; Paroxetine Mii; Paroxetine Mii Glucuronide; Paroxetine Mi Glucuronide; pitavastatin; pitavastatin-glucuronide; pravastatin; pravastatin glucuronide; Pyridoxine; R406; Lactam N-Glucuronide Of R406; R529; Glucuronide R529; Regorafenib; regorafenib-N-ß-glucuronide; Repaglinide; Repaglinide Acyl-Beta-D-Glucuronide; D-ribose; Riboflavin; SKF 104557 (N-Despropyl Ropinirole); SKF 104557 Carbamyl Glucuronide; SKF 96990; SKF 96990 Glucuronide; Hydroxy Ropinirole; SKF 89124 Glucuronide; rosuvastatin; rosuvastatin-glucuronide; Salicin; Sb-611855 (Intermediate Of M3); Sb_Y (Intermediate Of M4); D-glucitol; SCH 488128; SCH 57871; SCH 57871 Glucuronide; D-serine; L-serine; Nw 1689 (N-Dealkylated Safinamide); Nw 1689 Acyl Glucuronide; Sulfathiazole; Sulfathiazole Glucuronide; simvastatin-acyl-glucuronide; 2-Sulfamoylacetylphenol; 2-Sulfamoylacetylphenol Glucuronide; simvastatin dihydroxy acid form; SN-38; SN38 glucuronide; sulfate; Spermidine; Sulfinpyrazone; Sulfinpyrazone Glucuronide; Sulfinpyrazone Sulfone; Sulfinpyrazone Sulfone Glucuronide; Sitagliptin; Sitagliptin M3 (Ether Glucuronide Conjugate Of A Hydroxylated Derivative); Sitagliptin M4 (N-Carbomyl Glucuronide Conjugate); Stachyose; Succinate; Sucrose; N-(2-Methyl-3-Chlorophenyl)-Anthranilic Acid; Taurine; taurocholate; taurochenodeoxycholate; Taurodeoxycholic acid; Troglitazone; Troglitazone Glucuronide; Thiamin; thiomethyl-sulphoxide-conjugate-acetaminophen; Tolfenamic Acid; Tolfenamic Acid 1A; Tolfenamic Acid 1B; Tolfenamic Acid 1X; Tolfenamic Acid 2; Tolfenamic Acid 2A; Tolfenamic Acid 3; Tolfenamic Acid 4; N-(2-Hydroxymethyl-3-Chlorophenyl)-Anthranilic Acid; N-(2-Hydroxymethyl-3-Chloro-4-Hydroxyphenyl)-Anthranilic Acid; N-(2-Formyl-3-Chlorophenyl) Anthranilic Acid; N-(2-Methyl-3- Chloro-4-Hydroxyphenyl)-Anthranilic Acid; Tolfenamic Acid M4A; N-(2-Methyl-3-Chloro-5-Hydroxyphenyl)-Anthranilic Acid; Tolfenamic Acid M5A; Tolfenamic Acid M5B; N-(2-Carboxy-3-Chlorophenyl)-Anthranilic Acid; N-(2-Methyl-3-Chloro-4-Metoxyphenyl)-Anthranilic Acid; Telmisartan; Telmisartan Glucuronide; thiomethyl-conjugate-acetaminophen; Tolcapone; Tolcapone N-Acetyl Amino Metabolite; Tolcapone N-Acetyl Amino Glucuronide.
Boundary reactions, extracellular space, both ways: Tolcapone Amine Derivative; Tolcapone Amine Glucuronide; Tolcapone 3-Beta-D-Glucuronide; Tempol 1-O-Glucuronide And 4-O-Glucoside; Tempol 4-O-Glucoside; Tempol 4-O-Glucuronide; Tempol Hydroxylamine; Trehalose; L-tryptophan; thiomethyl-sulphoxide-acetaminophen-glucuronide; L-tyrosine; uracil; L-valine; Zinc.